KBase model GCF_001854245.1: Riboflavin metabolism
Organism: Desulfococcus multivorans
9 reactions and 5 genes.
The model file names no subsystems; reactions are grouped by the subsystem or pathway that their identifiers have in BiGG, VMH, KEGG or MetaCyc, so a group may be only a fragment of its pathway.

reaction | equation | compartment | EC | gene rule | PMID
D-ribulose 5-phosphate formate-lyase (L-3,4-dihydroxybutan-2-one 4-phosphate-forming) | D-Ribulose5-phosphate → Formate + H+ + 3-4-dihydroxy-2-butanone4-phosphate | cytosol | 4.1.99.12 | dmul_RS07535 | -
5-amino-6-(D-ribitylamino)uracil butanedionetransferase | 4--1-D-Ribitylamino-5-aminouracil + 3-4-dihydroxy-2-butanone4-phosphate ⇌ 2 H2O + Phosphate + H+ + 6-7-Dimethyl-8--1-D-ribityllumazine | cytosol | 2.5.1.78 | dmul_RS07530 | -
6,7-Dimethyl-8-(1-D-ribityl)lumazine:6,7-dimethyl-8-(1-D-ribityl)lumazine 2,3-butanediyltransferase | H+ + 2 6-7-Dimethyl-8--1-D-ribityllumazine → Riboflavin + 4--1-D-Ribitylamino-5-aminouracil | cytosol | 2.5.1.9 | dmul_RS07540 | -
ATP:riboflavin 5'-phosphotransferase | ATP + Riboflavin ⇌ ADP + FMN + H+ | cytosol | 2.7.1.26 | dmul_RS10810 | -
ATP:FMN adenylyltransferase | ATP + FMN → PPi + FAD | cytosol | 2.7.7.2 | dmul_RS10810 | -
GTP 7,8-8,9-dihydrolase (diphosphate-forming) | 3 H2O + GTP → PPi + Formate + 3 H+ + 2,5-Diamino-6-(5'-phosphoribosylamino)-4-pyrimidineone | cytosol | 3.5.4.25 | dmul_RS07535 | -
2,5-Diamino-6-hydroxy-4-(5-phosphoribosylamino)-pyrimidine 2-aminohydrolase | H2O + H+ + 2,5-Diamino-6-(5'-phosphoribosylamino)-4-pyrimidineone → NH3 + 5-Amino-6--5-phosphoribosylaminouracil | cytosol | 3.5.4.26 | dmul_RS07545 | -
5-amino-6-(5-phosphoribitylamino)uracil:NADP+ 1'-oxidoreductase | NADP + 5-Amino-6--5-phosphoribitylaminouracil ⇌ NADPH + H+ + 5-Amino-6--5-phosphoribosylaminouracil | cytosol | 1.1.1.193 | dmul_RS07545 | -
pyrimidine phosphatase | H2O + 5-Amino-6--5-phosphoribitylaminouracil → Phosphate + 4--1-D-Ribitylamino-5-aminouracil | cytosol | 3.1.3.-, 3.1.3.104 | - | -

Genes: dmul_RS07535, dmul_RS10810, dmul_RS07530, dmul_RS07540, dmul_RS07545